De Novo Triacylglycerol Biosynthesis TG(20:0/a-15:0/21:0) (SMP0033963, PW034865)

Organism: Homo sapiens
Category: Metabolite Pathway / Metabolic

Summary:
A triglyceride (TG, triacylglycerol, TAG, or triacylglyceride) is an ester derived from glycerol and three fatty acids. Triglycerides are the main constituents of body fat in humans and other animals, as well as vegetable fat. They are also present in the blood to enable the bidirectional transference of adipose fat and blood glucose from the liver, and are a major component of human skin oils. (Wikipedia) De novo biosynthesis of triglycerides is also known as the phosphatidic acid pathway, and it is mainly associated with the liver and adipose tissue. All membrane-localized enzymes are coloured dark green in the image. First, dihydroxyacetone phosphate (or glycerone phosphate) from glycolysis is used by the cytosolic enzyme glycerol-3-phosphate dehydrogenase [NAD(+)] to synthesize sn-glycerol 3-phosphate. Second, the mitochondrial outer membrane enzyme glycerol-3-phosphate acyltransferase esterifies an acyl-group to the sn-1 position of sn-glycerol 3-phosphate to form 1-acyl-sn-glycerol 3-phosphate (lysophosphatidic acid or LPA). The next three steps are localized to the endoplasmic reticulum membrane. The enzyme 1-acyl-sn-glycerol-3-phosphate acyltransferase converts LPA into phosphatidic acid (1,2-diacyl-sn-glycerol 3-phosphate) by esterifying an acyl-group to the sn-2 position of the glycerol backbone. Next, magnesium-dependent phosphatidate phosphatase catalyzes the conversion of phosphatidic acid into diacylglycerol. Last, the enzyme diacylglycerol O-acyltransferase synthesizes triacylglycerol from diacylglycerol and a fatty acyl-CoA.

Reactions and transport:
1. NADH + Dihydroxyacetone phosphate + Hydrogen Ion => NAD + Glycerol 3-phosphate; enzyme: Glycerol-3-phosphate dehydrogenase [NAD(+)], cytoplasmic (GPD1)
2. Eicosanoyl-CoA + Glycerol 3-phosphate => Coenzyme A + LPA(20:0/0:0); enzyme: Glycerol-3-phosphate acyltransferase 1, mitochondrial (GPAM)
3. LPA(20:0/0:0) + Anteisopentadecanoyl-CoA => Coenzyme A + PA(20:0/a-15:0); enzyme: 1-acyl-sn-glycerol-3-phosphate acyltransferase alpha (AGPAT1)
4. PA(20:0/a-15:0) + Water => Phosphate + DG(20:0/a-15:0/0:0); enzyme: Phosphatidate phosphatase LPIN1 (LPIN1)
5. Heneicosanoyl-CoA + DG(20:0/a-15:0/0:0) => Coenzyme A + TG(20:0/a-15:0/21:0); enzyme: Diacylglycerol O-acyltransferase 1 (DGAT1)

Linked pathways:
Glycolysis via Dihydroxyacetone phosphate

Proteins:
Glycerol-3-phosphate acyltransferase 1, mitochondrial (GPAM, Q9HCL2); Glycerol-3-phosphate dehydrogenase [NAD(+)], cytoplasmic (GPD1, P21695); 1-acyl-sn-glycerol-3-phosphate acyltransferase alpha (AGPAT1, Q99943); Diacylglycerol O-acyltransferase 1 (DGAT1, O75907); Phosphatidate phosphatase LPIN1 (LPIN1, Q14693)

Metabolites:
Anteisopentadecanoyl-CoA; Coenzyme A; DG(20:0/a-15:0/0:0); Dihydroxyacetone phosphate; Eicosanoyl-CoA; Glycerol 3-phosphate; Heneicosanoyl-CoA; Hydrogen Ion; LPA(20:0/0:0); NAD; NADH; PA(20:0/a-15:0); Phosphate; TG(20:0/a-15:0/21:0); Water

References:
PMID 18238778, PMID 21873652, PMID 16214399, PMID 8944226, PMID 24549054, PMID 7772607, PMID 14702039, PMID 17974005